Biotin metabolism in Rickettsia bellii (strain RML369-C)
Subsystem of Path2Models BMID000000140405, a genome-scale metabolic model of Rickettsia bellii (strain RML369-C). It holds 10 reactions and 5 genes.
The model assigns no subsystems; reactions are grouped by the KEGG pathway of their KEGG reaction, so a group may be only a fragment of its pathway. Arrows are two-way because the pipeline did not curate directions.

1. Biotinyl-5'-AMP:apo-[carboxylase] ligase (AMP-forming), EC 6.3.4.10, 6.3.4.11, 6.3.4.15, 6.3.4.9
   H(+) + AMP + Holo-[carboxylase] <-> biotinyl-5'-AMP + Apo-[carboxylase]  (intracellular)
   Genes: RBE_0782

2. biotin:CoA ligase (AMP-forming), EC 6.2.1.11, 6.3.4.10, 6.3.4.11, 6.3.4.15, 6.3.4.9
   H(+) + ATP + biotin <-> diphosphate(3-) + biotinyl-5'-AMP  (intracellular)
   Genes: RBE_0782

3. 3-hydroxyglutaryl-[acp]-methyl-ester:NADP+ oxidoreductase, EC 1.1.1.100
   H(+) + NADPH + 3-Ketoglutaryl-[acp] methyl ester <-> NADP(+) + 3-Hydroxyglutaryl-[acp] methyl ester  (intracellular)
   Genes: RBE_0116

4. 3-hydroxyglutaryl-[acp]-methyl-ester hydro-lyase, EC 4.2.1.59
   H2O + Enoylglutaryl-[acp] methyl ester <-> 3-Hydroxyglutaryl-[acp] methyl ester  (intracellular)
   Genes: RBE_1188

5. glutaryl-[acp]-methyl-ester:NADP+ oxidoreductase, EC 1.3.1.10
   H(+) + NADPH + Enoylglutaryl-[acp] methyl ester <-> NADP(+) + Glutaryl-[acp] methyl ester  (intracellular)
   Genes: RBE_1255

6. glutaryl-[acp]-methyl-ester:malonyl-[acyl-carrier protein] C-acyltransferase (decarboxylating), EC 2.3.1.179, 2.3.1.41
   CO(2) + holo-[acyl-carrier protein] + 3-Ketopimeloyl-[acp] methyl ester <-> carboxyacetyl-[acyl-carrier protein] + Glutaryl-[acp] methyl ester  (intracellular)
   Genes: RBE_0114

7. malonyl-[acyl-carrier protein]-methyl-ester:malonyl-[acyl-carrier protein] C-acyltransferase, EC 2.3.1.179, 2.3.1.41
   CO(2) + holo-[acyl-carrier protein] + 3-Ketoglutaryl-[acp] methyl ester <-> carboxyacetyl-[acyl-carrier protein] + Malonyl-[acp] methyl ester  (intracellular)
   Genes: RBE_0114

8. 3-hydroxypimeloyl-[acp]-methyl-ester:NADP+ oxidoreductase, EC 1.1.1.100
   H(+) + NADPH + 3-Ketopimeloyl-[acp] methyl ester <-> NADP(+) + 3-Hydroxypimeloyl-[acp] methyl ester  (intracellular)
   Genes: RBE_0116

9. 3-hydroxypimeloyl-[acp]-methyl-ester hydro-lyase, EC 4.2.1.59
   H2O + Enoylpimeloyl-[acp] methyl ester <-> 3-Hydroxypimeloyl-[acp] methyl ester  (intracellular)
   Genes: RBE_1188

10. pimelyl-[acyl-carrier protein]-methyl-ester:NADP+ oxidoreductase, EC 1.3.1.10
   H(+) + NADPH + Enoylpimeloyl-[acp] methyl ester <-> Pimelyl-[acyl-carrier protein] methyl ester + NADP(+)  (intracellular)
   Genes: RBE_1255